A KEGG organism pathway
Organism: Bifidobacterium longum subsp. longum JCM 1217 (Prokaryotes > Bacteria > Actinomycetota > Bifidobacterium)
The steps and any description are KEGG's general ones. This genome's genes are matched to them by orthology.

Reactions
- Daidzin => Daidzein. Daidzin + H2O <=> Daidzein + beta-D-Glucose (R13051, EC 3.2.1.21). Catalysed by beta-glucosidase: BLLJ_1497, BLLJ_1502.
- Genistin => Genistein. Genistin + H2O <=> Genistein + beta-D-Glucose (R13052, EC 3.2.1.21). Catalysed by beta-glucosidase: BLLJ_1497, BLLJ_1502.
- Isoquercitrin => Quercetin. Isoquercitrin + H2O <=> Quercetin + beta-D-Glucose (R13065, EC 3.2.1.21). Catalysed by beta-glucosidase: BLLJ_1497, BLLJ_1502.
- Naringenin 7-O-beta-D-glucoside => Naringenin. Naringenin 7-O-beta-D-glucoside + H2O <=> Naringenin + beta-D-Glucose (R13081, EC 3.2.1.21). Catalysed by beta-glucosidase: BLLJ_1497, BLLJ_1502.

This pathway is Degradation of flavonoids - Bifidobacterium longum subsp. longum JCM 1217.
KEGG pathway blm00946
Class: Metabolism > Biosynthesis of other secondary metabolites
